Path2Models BMID000000141607: Lysine biosynthesis
Organism: Helicobacter pylori (strain Shi470)
16 reactions and 22 genes.
The model assigns no subsystems; reactions are grouped by the KEGG pathway of their KEGG reaction, so a group may be only a fragment of its pathway. Arrows are two-way because the pipeline did not curate directions.

1. ATP:L-aspartate 4-phosphotransferase, EC 2.7.2.4
   ATP + L-aspartate(1-) <-> 4-phosphonato-L-aspartic acid(2-) + ADP  (intracellular)
   Genes: HPSH_06355 or MetaCyc_GHHZ_1270_MONOMER

2. L-Aspartate-4-semialdehyde:NADP+ oxidoreductase (phosphorylating), EC 1.2.1.11
   H(+) + 4-phosphonato-L-aspartic acid(2-) + NADPH <-> L-aspartate 4-semialdehyde + NADP(+) + phosphate  (intracellular)
   Genes: HPSH_06155 or MetaCyc_GHHZ_1223_MONOMER

3. L-Homoserine:NAD+ oxidoreductase, EC 1.1.1.3
   H(+) + NADH(2-) + L-aspartate 4-semialdehyde <-> L-homoserine zwitterion + NAD(+)  (intracellular)
   Genes: HPSH_02695

4. L-homoserine:NADP+ oxidoreductase, EC 1.1.1.3
   H(+) + L-aspartate 4-semialdehyde + NADPH <-> L-homoserine zwitterion + NADP(+)  (intracellular)
   Genes: HPSH_02695 or MetaCyc_GHHZ_541_MONOMER

5. 2,3,4,5-Tetrahydrodipicolinate:NADP+ oxidoreductase, EC 1.3.1.26
   H(+) + NADPH + (S)-2,3-dihydrodipicolinate <-> (S)-2,3,4,5-tetrahydrodipicolinate(2-) + NADP(+)  (intracellular)
   Genes: HPSH_04375

6. 2,3,4,5-Tetrahydrodipicolinate:NAD+ oxidoreductase, EC 1.3.1.26
   H(+) + NADH(2-) + (S)-2,3-dihydrodipicolinate <-> (S)-2,3,4,5-tetrahydrodipicolinate(2-) + NAD(+)  (intracellular)
   Genes: HPSH_04375

7. N6-(L-1,3-Dicarboxypropyl)-L-lysine:NAD+ oxidoreductase (L-lysine-forming), EC 1.5.1.7
   H2O + L-saccharopine + NAD(+) <-> H(+) + NADH(2-) + 2-oxoglutarate + L-lysinium(1+)  (intracellular)
   Genes: HPSH_07735

8. N-Succinyl-L-2,6-diaminoheptanedioate:2-oxoglutarate amino-transferase, EC 2.6.1.17
   L-2-succinylamino-6-oxoheptanedioate(3-) + L-glutamate <-> N-(3-carboxylatopropionyl)-LL-2,6-diaminopimelate(2-) + 2-oxoglutarate  (intracellular)
   Genes: MetaCyc_GHHZ_1025_MONOMER

9. N-Succinyl-LL-2,6-diaminoheptanedioate amidohydrolase, EC 3.5.1.18
   succinate(2-) + (2S,6S)-2,6-diaminopimelic acid dizwitterion <-> N-(3-carboxylatopropionyl)-LL-2,6-diaminopimelate(2-) + H2O  (intracellular)
   Genes: HPSH_01095 or MetaCyc_GHHZ_217_MONOMER

10. meso-2,6-diaminoheptanedioate carboxy-lyase (L-lysine-forming), EC 4.1.1.20
   H(+) + meso-2,6-diaminopimelic acid dizwitterion <-> CO(2) + L-lysinium(1+)  (intracellular)
   Genes: HPSH_01505 or MetaCyc_GHHZ_300_MONOMER

11. Succinyl-CoA:2,3,4,5-tetrahydropyridine-2,6-dicarboxylate N-succinyltransferase, EC 2.3.1.117
   H2O + (S)-2,3,4,5-tetrahydrodipicolinate(2-) + succinyl-CoA(5-) <-> CoA + L-2-succinylamino-6-oxoheptanedioate(3-)  (intracellular)
   Genes: HPSH_03730

12. R04336, EC 3.5.99.-
   H(+) + H2O + (S)-2,3,4,5-tetrahydrodipicolinate(2-) <-> (S)-2-amino-6-oxopimelate  (intracellular)

13. L-aspartate-4-semialdehyde hydro-lyase [adding pyruvate and cyclizing; (2S,4S)-4-hydroxy-2,3,4,5-tetrahydrodipicolinate-forming], EC 4.3.3.-, 4.3.3.7
   pyruvate + L-aspartate 4-semialdehyde <-> H(+) + H2O + (4S)-4-hydroxy-2,3,4,5-tetrahydro-(2S)-dipicolinate  (intracellular)
   Genes: HPSH_02245 or MetaCyc_GHHZ_449_MONOMER

14. UDP-N-acetylmuramoyl-L-alanyl-D-glutamyl-meso-2,6-diaminoheptanedioate:D-alanyl-D-alanine ligase(ADP-forming), EC 6.3.2.10, 6.3.2.15
   H(+) + UDP-N-acetylmuramoyl-L-alanyl-D-glutamyl-6-carboxy-L-lysyl-D-alanyl-D-alanine + ADP + phosphate <-> UDP-N-acetylmuramoyl-L-alanyl-D-gamma-glutamyl-meso-2,6-diaminoheptanedioate(4-) + ATP + D-alanyl-D-alanine  (intracellular)
   Genes: HPSH_03140 or MetaCyc_GHHZ_629_MONOMER

15. UDP-N-acetylmuramoyl-L-alanyl-D-glutamate:(L)-meso-2,6-diaminoheptanedioate gamma-ligase (ADP-forming), EC 6.3.2.13
   H(+) + UDP-N-acetylmuramoyl-L-alanyl-D-gamma-glutamyl-meso-2,6-diaminoheptanedioate(4-) + ADP + phosphate <-> ATP + meso-2,6-diaminopimelic acid dizwitterion + UDP-N-acetylmuramoyl-L-alanyl-D-glutamate(4-)  (intracellular)
   Genes: HPSH_07655 or MetaCyc_GHHZ_1528_MONOMER

16. LL-2,6-Diaminoheptanedioate 2-epimerase, EC 5.1.1.7
   (2S,6S)-2,6-diaminopimelic acid dizwitterion <-> meso-2,6-diaminopimelic acid dizwitterion  (intracellular)
   Genes: HPSH_04045 or MetaCyc_GHHZ_804_MONOMER

Genes: HPSH_06355, MetaCyc_GHHZ_1270_MONOMER, HPSH_06155, MetaCyc_GHHZ_1223_MONOMER, HPSH_02695, MetaCyc_GHHZ_541_MONOMER, HPSH_03140, MetaCyc_GHHZ_629_MONOMER, HPSH_02245, MetaCyc_GHHZ_449_MONOMER, HPSH_04375, HPSH_03730, HPSH_01095, MetaCyc_GHHZ_217_MONOMER, HPSH_04045, MetaCyc_GHHZ_804_MONOMER, HPSH_01505, MetaCyc_GHHZ_300_MONOMER, HPSH_07735, HPSH_07655, MetaCyc_GHHZ_1528_MONOMER, MetaCyc_GHHZ_1025_MONOMER